maltose degradation in Brevundimonas naejangsanensis
Subsystem of Brevundimonas-naejangsanensis (paromita98/RECONSTRUCTION-OF-GENOME-SCALE-METABOLIC-MODEL), a genome-scale metabolic model of Brevundimonas naejangsanensis. It holds 4 reactions and 1 gene.

1. Maltose:phosphate 1-beta-D-glucosyltransferase (rxn01132_c0), EC 2.4.1.8
   Phosphate + Maltose => D-Glucose + beta-D-Glucose 1-phosphate  (cytosol)
   Genes: NZ_CP032707_1_2781280_2783562

2. beta-D-Glucose 1-phosphate 1,6-phosphomutase (rxn01967_c0), EC 5.4.2.6
   beta-D-Glucose 1-phosphate <=> beta-D-Glucose 6-phosphate  (cytosol)

3. Maltose:phosphate 1-beta-D-glucosyltransferase (rxn15222_c0), EC 2.4.1.8
   Phosphate + beta-Maltose => beta-D-Glucose 1-phosphate + ALPHA-D-GLUCOSE  (cytosol)
   Genes: NZ_CP032707_1_2781280_2783562

4. Maltose:phosphate 1-beta-D-glucosyltransferase (rxn15560_c0), EC 2.4.1.8
   Phosphate + Maltose => beta-D-Glucose 1-phosphate + ALPHA-D-GLUCOSE  (cytosol)
   Genes: NZ_CP032707_1_2781280_2783562